pyruvate fermentation to (R)-acetoin II in an organism or community that the file does not name
Subsystem of MGYG000316747.gff (ParkinsonLab/ChickenGIT_modeling), a genome-scale metabolic model of an organism or community that the file does not name. It holds 7 reactions and 1 gene.

1. pyruvate:pyruvate acetaldehydetransferase (decarboxylating) (rxn00003_c0), EC 2.2.1.6, 4.1.3.18
   2 Pyruvate + H+ → CO2 + ALCTT  (cytosol)
   Genes: MGYG000316747_3_83055_81445

2. 2-Acetolactate pyruvate-lyase (carboxylating) (rxn02185_c0), EC 2.2.1.6, 4.1.3.18
   ALCTT + TPP ⇌ Pyruvate + 2-Hydroxyethyl-ThPP  (cytosol)
   Genes: MGYG000316747_3_83055_81445

3. pyruvate:thiamin diphosphate acetaldehydetransferase (decarboxylating) (rxn00011_c0), EC 2.2.1.6, 4.1.3.18
   Pyruvate + H+ + TPP → CO2 + 2-Hydroxyethyl-ThPP  (cytosol)
   Genes: MGYG000316747_3_83055_81445

4. (S)-2-Aceto-2-hydroxybutanoate pyruvate-lyase (carboxylating) (rxn03194_c0), EC 2.2.1.6, 4.1.3.18
   2-Hydroxyethyl-ThPP + 2-Oxobutyrate ⇌ TPP + 2-Aceto-2-hydroxybutanoate  (cytosol)
   Genes: MGYG000316747_3_83055_81445

5. (S)-2-Acetolactate pyruvate-lyase (carboxylating) (rxn15491_c0), EC 2.2.1.6, 4.1.3.18
   TPP + (2S)-2-hydroxy-2-methyl-3-oxobutanoate ⇌ Pyruvate + 2-Hydroxyethyl-ThPP  (cytosol)
   Genes: MGYG000316747_3_83055_81445

6. pyruvate:2-oxobutanoate acetaldehydetransferase (decarboxylating) (rxn08043_c0), EC 2.2.1.6, 4.1.3.18
   Pyruvate + H+ + 2-Oxobutyrate → CO2 + 2-Aceto-2-hydroxybutanoate  (cytosol)
   Genes: MGYG000316747_3_83055_81445

7. pyruvate:pyruvate acetaldehydetransferase (decarboxylating) (rxn15021_c0), EC 2.2.1.6, 4.1.3.18
   2 Pyruvate + H+ → CO2 + (2S)-2-hydroxy-2-methyl-3-oxobutanoate  (cytosol)
   Genes: MGYG000316747_3_83055_81445